One subsystem of Lactobacillus rhamnosus strain 943_LRHA (Tjmoutinho/Lactobacillus), a genome-scale metabolic model of Lacticaseibacillus rhamnosus: 3 reactions and 4 genes.
The model file names no subsystems; reactions are grouped by the subsystem or pathway that their identifiers have in BiGG, VMH, KEGG or MetaCyc, so a group may be only a fragment of its pathway.

- ATP + Acetate <-> ADP + Acetylphosphate in the cytosol. ATP:acetate phosphotransferase (EC 2.7.2.1, 2.7.2.15), encoded by 47715__SBML_DOTvSBML_DOT__peg_._2824 or 47715__SBML_DOTvSBML_DOT__peg_._974.
- Phosphate + Acetyl-CoA <-> CoA + Acetylphosphate in the cytosol. acetyl-CoA:phosphate acetyltransferase (EC 2.3.1.8), encoded by 47715__SBML_DOTvSBML_DOT__peg_._2369.
- L-Arginine + Taurine <-> Ornithine + Taurocyamine in the cytosol. L-arginine:taurine amidinotransferase (EC 2.1.4.1), encoded by 47715__SBML_DOTvSBML_DOT__peg_._1031.

Genes: 47715__SBML_DOTvSBML_DOT__peg_._2824, 47715__SBML_DOTvSBML_DOT__peg_._974, 47715__SBML_DOTvSBML_DOT__peg_._1031, 47715__SBML_DOTvSBML_DOT__peg_._2369

Subsystem: Taurine and hypotaurine metabolism